One subsystem of DSM27147_S345.asm1 (Gibbons-Lab/2023_cdiff_venturelli), a genome-scale metabolic model of an organism or community that the file does not name: 3 reactions and 3 genes.
The model file names no subsystems; reactions are grouped by the subsystem or pathway that their identifiers have in BiGG, VMH, KEGG or MetaCyc, so a group may be only a fragment of its pathway.

reaction | equation | compartment | EC | gene rule | PMID
FGFT_1 | N1-(5-Phospho-D-ribosyl)glycinamide + H2O + 5,10-Methenyltetrahydrofolate => N2-Formyl-N1-(5-phospho-D-ribosyl)glycinamide + 2 H+ + 5,6,7,8-Tetrahydrofolate | cytosol | - | DSM27147_S345_k141_153_112 | -
Glycine cleavage complex | S Aminomethyldihydrolipoylprotein CH6NS2X + 5,6,7,8-Tetrahydrofolate => Dihydrolipolprotein H2S2X + 5,10-Methylenetetrahydrofolate + Ammonium | cytosol | 2.1.2.10 | DSM27147_S345_k141_12_365 | -
MRF | Reduced ferredoxin + 3 H+ + 5,10-Methylenetetrahydrofolate => 5-Methyltetrahydrofolate + Oxidized ferredoxin | cytosol | - | DSM27147_S345_k141_168_47 | -

Subsystem: One carbon pool by folate